Organism: Saccharomyces cerevisiae S288C
Source: YMDB

Reactions of these enzymes among the pathway's metabolites
1. PA(15:1(11Z)/15:1(11Z)) + Hydrogen Ion + Cytidine triphosphate => Pyrophosphate + CDP-DG(15:1(11Z)/15:1(11Z)); enzyme: Phosphatidate cytidylyltransferase (CDS1), Phosphatidate cytidylyltransferase, mitochondrial (TAM41)
2. CDP-DG(15:1(11Z)/15:1(11Z)) + Glycerol 3-phosphate => PGP(15:1(11Z)/15:1(11Z)) + Hydrogen Ion + Cytidine monophosphate; enzyme: CDP-diacylglycerol--glycerol-3-phosphate 3-phosphatidyltransferase (PGS1)
3. PGP(15:1(11Z)/15:1(11Z)) + Water => Phosphate + PG(15:1(11Z)/15:1(11Z)); enzyme: Phosphatidylglycerophosphatase GEP4, mitochondrial (GEP4)
4. PG(15:1(11Z)/15:1(11Z)) + CDP-DG(18:0/22:0) => Cytidine monophosphate + Hydrogen Ion + CL(15:1(11Z)/15:1(11Z)/18:0/22:0); enzyme: Cardiolipin synthase (CRD1)
5. CL(15:1(11Z)/15:1(11Z)/18:0/22:0) => 1-MLCL(0:0/16:0/16:0/16:0); enzyme: Cld1p (N1P9W4)
6. 2-MLCL(16:0/16:0/16:0/0:0) => CL(15:1(11Z)/15:1(11Z)/18:0/22:0); enzyme: Taz1p (N1NWI7)

Proteins
Probable 1-acyl-sn-glycerol-3-phosphate acyltransferase (SLC1, YDL052C, P33333); Glycerol-3-phosphate O-acyltransferase 1 (GPT1, YBL011W, P32784); Glycerol-3-phosphate O-acyltransferase 2 (GPT2, YKR067W, P36148); Lysophospholipid acyltransferase (ALE1, YOR175C, Q08548); CDP-diacylglycerol--glycerol-3-phosphate 3-phosphatidyltransferase (PGS1, YCL004W, P25578); Phosphatidate cytidylyltransferase (CDS1, YBR029C, P38221); Cardiolipin synthase (CRD1, YDL142C, Q07560); Lipase 5 (TGL5, YOR081C, Q12043); Lipase 4 (TGL4, YKR089C, P36165); Phosphatidylglycerophosphatase GEP4, mitochondrial (GEP4, YHR100C, P38812); Taz1p (N1NWI7); Cld1p (N1P9W4); Mitochondrial distribution and morphology protein 35 (MDM35, YKL053C-A, O60200); Mitochondrial distribution and morphology protein 10 (MDM10, YAL010C, P18409); Maintenance of mitochondrial morphology protein 1 (MMM1, YLL006W, P41800); Mitochondrial distribution and morphology protein 34 (MDM34, YGL219C, P53083); Phosphatidate cytidylyltransferase, mitochondrial (TAM41, YGR046W, P53230); Protein UPS1, mitochondrial (UPS1, YLR193C, Q05776); Lysophosphatidic acid:oleoyl-CoA acyltransferase 1 (LOA1, YPR139C, Q06508); Mitochondrial distribution and morphology protein 12 (MDM12, YOL009C, Q92328)

Metabolites
Coenzyme A; Glycerol 3-phosphate; Pyrophosphate; LPA(16:0/0:0); Cytidine triphosphate; Palmityl-CoA; Dihydroxyacetone phosphate; Cytidine monophosphate; NADPH; NADP; hexadec-2-enoyl-CoA; palmitoyl-CoA; hydron; water; phosphate; PA(16:0/16:1(9Z)); CL(15:1(11Z)/15:1(11Z)/18:0/22:0); 1-MLCL(0:0/16:0/16:0/16:0); 2-MLCL(16:0/16:0/16:0/0:0); CDP-DG(15:1(11Z)/15:1(11Z)); CDP-DG(18:0/22:0); PA(15:1(11Z)/15:1(11Z)); PGP(15:1(11Z)/15:1(11Z)); PG(15:1(11Z)/15:1(11Z)); Glycerone phosphate

Pathway: Cardiolipin Biosynthesis CL(15:1(11Z)/15:1(11Z)/18:0/22:0) (PW011877)